One subsystem of SRR9274611.asm1 (Gibbons-Lab/2021_microbiome_course_data), a genome-scale metabolic model of an organism or community that the file does not name: 5 reactions and 3 genes.
The model file names no subsystems; reactions are grouped by the subsystem or pathway that their identifiers have in BiGG, VMH, KEGG or MetaCyc, so a group may be only a fragment of its pathway.

1. Hydroxymethylpyrimidine kinase (CTP)
   4-Amino-5-hydroxymethyl-2-methylpyrimidine + CTP => 4-Amino-2-methyl-5-phosphomethylpyrimidine + CDP + H+  (cytosol)
   Genes: k141_202_164
   MetaNetX MNXR143165

2. Hydroxymethylpyrimidine kinase (UTP)
   4-Amino-5-hydroxymethyl-2-methylpyrimidine + UTP => 4-Amino-2-methyl-5-phosphomethylpyrimidine + H+ + UDP  (cytosol)
   Genes: k141_202_164
   MetaNetX MNXR143166

3. Hydroxymethylpyrimidine kinase (GTP)
   4-Amino-5-hydroxymethyl-2-methylpyrimidine + GTP => 4-Amino-2-methyl-5-phosphomethylpyrimidine + GDP + H+  (cytosol)
   Genes: k141_202_164
   MetaNetX MNXR143167

4. 5,10-methylenetetrahydrofolate reductase (FADH2), EC 1.7.99.5
   FADH2 + H+ + 5,10-Methylenetetrahydrofolate => 5-Methyltetrahydrofolate + FAD  (cytosol)
   Genes: k141_25_157
   MetaNetX MNXR101753

5. Phosphopantothenate-cysteine ligase, EC 6.3.2.5
   D-4'-Phosphopantothenate + CTP + L-Cysteine => N-((R)-4-Phosphopantothenoyl)-L-cysteine + CDP + H+ + Phosphate  (cytosol)
   Genes: k141_276_180
   MetaNetX MNXR103118

Genes: k141_202_164, k141_25_157, k141_276_180

Subsystem: Vitamins and Cofactor Biosynthesis